Inositol phosphate metabolism in Obesumbacterium proteus ATCC 12841
Subsystem of AGORA2 Obesumbacterium proteus ATCC 12841, a genome-scale metabolic model of Obesumbacterium proteus ATCC 12841, version 2.01. It holds 3 reactions and 1 gene.
Reactions are grouped by the subsystem they have in other AGORA2 strains.

1. Myo-Inositol 1-Phosphatase, EC 3.1.3.25
   H2O + 1D-myo-inositol 1-phosphate(2-) -> myo-inositol + phosphate  (cytoplasm)
   Genes: M993_RS08200

2. Myo-Inositol 3-Phosphatase, EC 3.1.3.25
   H2O + 1D-myo-inositol 3-phosphate(2-) -> myo-inositol + phosphate  (cytoplasm)
   Genes: M993_RS08200

3. Myo-Inositol 4-Phosphatase, EC 3.1.3.25
   H2O + 1D-myo-inositol 4-phosphate(2-) -> myo-inositol + phosphate  (cytoplasm)
   Genes: M993_RS08200